One subsystem of 2702.107 (emmamglass/bacterialvaginosis_interactions), a genome-scale metabolic model of Gardnerella vaginalis: 3 reactions and 3 genes.
The model file names no subsystems; reactions are grouped by the subsystem or pathway that their identifiers have in BiGG, VMH, KEGG or MetaCyc, so a group may be only a fragment of its pathway.
Identifiers like gvg:HMPREF0421_20576 are KEGG genes, often of other species, which seem to stand in for this genome's matching genes.

reaction | equation | compartment | EC | gene rule | PMID
D-fructose-6-phosphate D-erythrose-4-phosphate-lyase (adding phosphate, acetyl-phosphate-forming) | 6-O-phosphonato-beta-D-fructofuranose + Phosphate → H2O + Acetylphosphate + D-Erythrose4-phosphate | cytosol | 4.1.2.22 | gvg:HMPREF0421_20576 | -
Sedoheptulose 1,7-Bisphosphate D-Glyceraldehyde-3-Phosphate-Lyase | Glycerone-phosphate + D-Erythrose4-phosphate ⇌ Sedoheptulose 1,7-bisphosphate | cytosol | 4.1.2.-, 4.1.2.13 | gvh:HMPREF9231_1338 | -
Transketolase, Putative | D-fructose-6-phosphate + Glyceraldehyde3-phosphate ⇌ D-Xylulose5-phosphate + D-Erythrose4-phosphate | cytosol | 2.2.1.1 | gvg:HMPREF0421_20791 | -

Genes: gvg:HMPREF0421_20576, gvh:HMPREF9231_1338, gvg:HMPREF0421_20791

Subsystem: Carbon fixation in photosynthetic organisms